model_updatedBiggDatabase (BioSystemsUM/bit-analysis): genome-scale metabolic model of an organism or community that the file does not name
File model_Mtuberculosis_random2_permissive.xml in the GitHub repository BioSystemsUM/bit-analysis.

The model has 1777 reactions, 2340 metabolites and 460 genes. Metabolites by compartment: cytosol 971, outside 552, extracellular space 534, periplasm 283.
The model file names no subsystems; reactions are grouped by the subsystem or pathway that their identifiers have in BiGG, VMH, KEGG or MetaCyc, so a group may be only a fragment of its pathway.

Subsystems (reactions, genes):
- Reactions with no subsystem: 842, 420
- Transport: 665, 52
- Exchange and demand reactions: 270, 0